Arginine and proline metabolism in Pseudomonas putida KT2440
Subsystem of SI3_iJN1411final_flux_w_rhamnolipid_biosynthesis (liaochen1988/Source_code_for_Pseudomonas_Metabolomics_Paper), a genome-scale metabolic model of Pseudomonas putida KT2440. It holds 38 reactions and 49 genes.
The model file names no subsystems; reactions are grouped by the subsystem or pathway that their identifiers have in BiGG, VMH, KEGG or MetaCyc, so a group may be only a fragment of its pathway.

1. acetylornithine deacetylase, EC 3.5.1.16
   N2 Acetyl L ornithine + H2O -> Acetate + Ornithine  (cytosol)
   Genes: PP_5186 or PP_1346

2. ornithine cyclodeaminase, EC 4.3.1.12
   Ornithine -> Ammonium + L Proline  (cytosol)
   Genes: PP_3190 or PP_3533 or PP_4431

3. Proline dehydrogenase, EC 1.5.99.8
   FAD + L Proline -> 1 Pyrroline 5 carboxylate + FADH2 + H  (cytosol)
   Genes: PP_4947

4. 1 pyrroline 5 carboxylate dehydrogenase, EC 1.5.1.12
   1 Pyrroline 5 carboxylate + 2 H2O + NAD+ -> L Glutamate + H + Nicotinamide adenine dinucleotide reduced  (cytosol)
   Genes: PP_4947

5. N acetylglutamate synthase, EC 2.3.1.1
   Acetyl CoA + L Glutamate -> N Acetyl L glutamate + CoA + H  (cytosol)
   Genes: PP_5185

6. acetylglutamate kinase, EC 2.7.2.8
   N Acetyl L glutamate + ATP -> N Acetyl L glutamyl 5 phosphate + ADP  (cytosol)
   Genes: PP_5289

7. N acetyl g glutamyl phosphate reductase, EC 1.2.1.38
   N Acetyl L glutamate 5 semialdehyde + NADP+ + Phosphate <-> N Acetyl L glutamyl 5 phosphate + H + Nicotinamide adenine dinucleotide phosphate reduced  (cytosol)
   Genes: PP_3633 or PP_0432

8. acetylornithine transaminase, EC 2.6.1.11
   N2 Acetyl L ornithine + 2 Oxoglutarate <-> N Acetyl L glutamate 5 semialdehyde + L Glutamate  (cytosol)
   Genes: PP_4481

9. N acetylornithine deacetylase
   N Acetyl L glutamate 5 semialdehyde + H2O -> Acetate + L Glutamate 5 semialdehyde  (cytosol)
   Genes: PP_5186

10. L glutamate 5 semialdehyde dehydratase spontaneous
   L Glutamate 5 semialdehyde -> 1 Pyrroline 5 carboxylate + H2O + H  (cytosol)
   Genes: PP_s0001

11. pyrroline 5 carboxylate reductase, EC 1.5.1.2
   1 Pyrroline 5 carboxylate + 2 H + Nicotinamide adenine dinucleotide phosphate reduced -> NADP+ + L Proline  (cytosol)
   Genes: PP_5095 or PP_3778

12. glutamate 5 kinase, EC 2.7.2.11
   ATP + L Glutamate -> ADP + L Glutamate 5 phosphate  (cytosol)
   Genes: PP_0691

13. glutamate 5 semialdehyde dehydrogenase, EC 1.2.1.41
   L Glutamate 5 phosphate + H + Nicotinamide adenine dinucleotide phosphate reduced -> L Glutamate 5 semialdehyde + NADP+ + Phosphate  (cytosol)
   Genes: PP_4811

14. 2 keto 4 methylthiobutyrate transamination, EC 2.6.1.5, 2.6.1.57
   2 keto 4 methylthiobutyrate + L Glutamate -> 2 Oxoglutarate + L Methionine  (cytosol)
   Genes: PP_3590 or PP_1972

15. 4 aminobutyrate transaminase, EC 2.6.1.19
   4 Aminobutanoate + 2 Oxoglutarate -> L Glutamate + Succinic semialdehyde  (cytosol)
   Genes: PP_0214 or PP_4108

16. succinate semialdehyde dehydrogenase NAD, EC 1.2.1.24
   H2O + NAD+ + Succinic semialdehyde -> 2 H + Nicotinamide adenine dinucleotide reduced + Succinate  (cytosol)
   Genes: PP_3151

17. succinate semialdehyde dehydrogenase NADP, EC 1.2.1.16
   H2O + NADP+ + Succinic semialdehyde -> 2 H + Nicotinamide adenine dinucleotide phosphate reduced + Succinate  (cytosol)
   Genes: PP_0213 or PP_2488 or PP_3151 or PP_4422

18. Putrescine Transaminase, EC 2.6.1.29
   2 Oxoglutarate + Putrescine -> 4 Aminobutanal + L Glutamate  (cytosol)
   Genes: PP_5182 or PP_2180

19. Aminobutyraldehyde dehydrogenase, EC 1.2.1.19
   4 Aminobutanal + H2O + NAD+ -> 4 Aminobutanoate + 2 H + Nicotinamide adenine dinucleotide reduced  (cytosol)
   Genes: PP_5278 or PP_1481 or PP_2801

20. Succinylornithine transaminase, EC 2.6.1.81
   2 Oxoglutarate + N2 Succinyl L ornithine -> L Glutamate + N2 Succinyl L glutamate 5 semialdehyde  (cytosol)
   Genes: PP_4481

21. Succinylglutamic semialdehyde dehydrogenase, EC 1.2.1.71
   H2O + NAD+ + N2 Succinyl L glutamate 5 semialdehyde -> 2 H + Nicotinamide adenine dinucleotide reduced + N2 Succinyl L glutamate  (cytosol)
   Genes: PP_4478

22. Succinylglutamate desuccinylase, EC 3.5.1.96
   H2O + N2 Succinyl L glutamate -> L Glutamate + Succinate  (cytosol)
   Genes: PP_4475

23. Ornithine Decarboxylase, EC 4.1.1.17
   H + Ornithine -> CO2 + Putrescine  (cytosol)
   Genes: PP_0864

24. aminopeptidase pro gly, EC 3.4.11.2
   H2O + L Prolinylglycine -> Glycine + L Proline  (cytosol)
   Genes: PP_0980 or PP_2017

25. arginine decarboxylase, EC 4.1.1.19
   L Arginine + H -> Agmatine + CO2  (periplasm)
   Genes: PP_0567

26. argininosuccinate synthase, EC 6.3.4.5
   L Aspartate + ATP + L Citrulline -> AMP + N omega L Arginino succinate + H + Diphosphate  (cytosol)
   Genes: PP_1088

27. argininosuccinate lyase, EC 4.3.2.1
   N omega L Arginino succinate <-> L Arginine + Fumarate  (cytosol)
   Genes: PP_0184

28. arginine decarboxylase, EC 4.1.1.19
   L Arginine + H -> Agmatine + CO2  (cytosol)
   Genes: PP_0567

29. agmatinase, EC 3.5.3.11
   Agmatine + H2O -> Putrescine + Urea  (cytosol)
   Genes: PP_2196

30. L Arginine pyruvate transaminase, EC 2.6.1.84
   L Arginine + Pyruvate <-> L Alanine + 2 Oxoarginine  (cytosol)
   Genes: PP_3721

31. Oxoarginine decarboxylase, EC 4.1.1.75
   H + 2 Oxoarginine -> CO2 + 4 Guanidinobutanal  (cytosol)
   Genes: PP_1394 or PP_3723

32. 4 Guanidinobutanoate, EC 1.2.1.54
   4 Guanidinobutanal + H2O + NAD+ -> 4 Guanidinobutanoate + 2 H + Nicotinamide adenine dinucleotide reduced  (cytosol)
   Genes: PP_5278

33. 4 guanidinobutanoate amidinohydrolase, EC 3.5.3.7
   4 Guanidinobutanoate + H2O -> 4 Aminobutanoate + Urea  (cytosol)
   Genes: PP_4523

34. Arginine succinyltransferase, EC 2.3.1.109
   L Arginine + Succinyl CoA -> CoA + H + N2 Succinyl L arginine  (cytosol)
   Genes: PP_4479 and PP_4480

35. Succinylarginine dihydrolase, EC 2.6.1.69
   2 H2O + 2 H + N2 Succinyl L arginine -> CO2 + 2 Ammonium + N2 Succinyl L ornithine  (cytosol)
   Genes: PP_4477

36. carbamoyl phosphate synthase glutamine hydrolysing, EC 6.3.5.5
   2 ATP + L Glutamine + H2O + Bicarbonate -> 2 ADP + Carbamoyl phosphate + L Glutamate + 2 H + Phosphate  (cytosol)
   Genes: PP_4723 and PP_4724

37. 5 methylthioribose 1 phosphate isomerase, EC 5.3.1.23
   5 Methylthio 5 deoxy D ribose 1 phosphate <-> 5 Methylthio 5 deoxy D ribulose 1 phosphate  (cytosol)
   Genes: PP_1766

38. ornithine carbamoyltransferase catabolic, EC 2.1.3.3
   L Citrulline + H + Phosphate -> Carbamoyl phosphate + Ornithine  (cytosol)
   Genes: PP_1000

Genes: PP_0214, PP_4108, PP_5278, PP_1481, PP_2801, PP_5289, PP_5185, PP_5186, PP_1346, PP_4481, PP_2196, PP_3633, PP_0432, PP_0980, PP_2017, PP_0567, PP_0184, PP_1088, PP_3721, PP_4479, PP_4480, PP_4723, PP_4724, PP_s0001, PP_4811, PP_0691, PP_4523, PP_1766, PP_1394, PP_3723, PP_1000, PP_3190, PP_3533, PP_4431, PP_0864, PP_4947, PP_5095, PP_3778, PP_5182, PP_2180, PP_4477, PP_4475, PP_4478, PP_3151, PP_0213, PP_2488, PP_4422, PP_3590, PP_1972